Vitamin B2 metabolism in Gordonibacter pamelaeae
Subsystem of Gordonibacter pamelaeae 7-10-1-bT, DSM 19378 (opencobra/cobratoolbox), a genome-scale metabolic model of Gordonibacter pamelaeae. It holds 4 reactions and 4 genes.

- ATP + GTP → AMP + Guanosine 3-diphosphate 5-triphosphate + proton in the cytosol. GTP diphosphokinase (EC 2.7.6.5), encoded by 657308.3.peg.2116 or 657308.3.peg.510.
- Water + NMN → hydrogenphosphate + N-Ribosylnicotinamide in the cytosol. 5-Nucleotidase (dTMP) (EC 3.1.3.35, 3.1.3.5, 3.1.3.89), encoded by 657308.3.peg.2242.
- ATP + Riboflavin → ADP + FMN + proton in the cytosol. Riboflavin Kinase (EC 2.7.1.26), encoded by 657308.3.peg.2377.
- ATP + FMN + proton → Flavin adenine dinucleotide oxidized + Diphosphate in the cytosol. FMN Adenylyltransferase (EC 2.7.7.2), encoded by 657308.3.peg.2377.

Genes: 657308.3.peg.2377, 657308.3.peg.2116, 657308.3.peg.510, 657308.3.peg.2242